A KEGG organism pathway
Organism: Corynebacterium glutamicum ATCC 13032 (Kyowa Hakko) (Prokaryotes > Bacteria > Actinomycetota > Corynebacterium)
Projected from a reference pathway through KEGG orthologs, so not all of it need apply to this organism.

## Genes
- Cgl0990: 3-deoxy-7-phosphoheptulonate synthase [K01626; EC 2.5.1.54]
- Cgl2178: 3-deoxy-7-phosphoheptulonate synthase [K01626; EC 2.5.1.54]
- Cgl3029: anthranilate synthase component I [K01657; EC 4.1.3.27]
- Cgl3031: anthranilate synthase component II [K01658; EC 4.1.3.27]
- Cgl0400: long-chain-fatty-acid---CoA ligase [K01897; EC 6.2.1.3]
- Cgl2296: long-chain-fatty-acid---CoA ligase [K01897; EC 6.2.1.3]
- Cgl2323: peptide/nickel transport system ATP-binding protein [K02031, K02032]
- Cgl2436: peptide/nickel transport system ATP-binding protein [K02031, K02032]
- Cgl2654: peptide/nickel transport system ATP-binding protein [K02031]
- Cgl2655: peptide/nickel transport system ATP-binding protein [K02032]
- Cgl1656: peptide/nickel transport system substrate-binding protein [K02035]
- Cgl2320: peptide/nickel transport system substrate-binding protein [K02035]
- Cgl2439: peptide/nickel transport system substrate-binding protein [K02035]
- Cgl0760: preprotein translocase subunit SecA [K03070; EC 7.4.2.8]
- Cgl1440: preprotein translocase subunit SecA [K03070; EC 7.4.2.8]
- Cgl0474: preprotein translocase subunit SecE [K03073]
- Cgl1584: preprotein translocase subunit SecG [K03075]
- Cgl0555: preprotein translocase subunit SecY [K03076]
- Cgl2058: signal recognition particle subunit SRP54 [K03106; EC 3.6.5.4]
- Cgl2062: fused signal recognition particle receptor [K03110]
- Cgl1659: preprotein translocase subunit YajC [K03210]
- Cgl2940: YidC/Oxa1 family membrane protein insertase [K03217]
- Cgl3097: YidC/Oxa1 family membrane protein insertase [K03217]
- Cgl1071: bacterial/archaeal transporter family-2 protein [K09936]
- Cgl1993: oligopeptide transport system ATP-binding protein [K10823, K15583]
- Cgl0291: CRP/FNR family transcriptional regulator, cyclic AMP receptor protein [K10914]
- Cgl1597: diaminohydroxyphosphoribosylaminopyrimidine deaminase / 5-amino-6-(5-phosphoribosylamino)uracil reductase [K11752; EC 3.5.4.26, 1.1.1.193]
- Cgl1990: oligopeptide transport system substrate-binding protein [K15580]
- Cgl2377: oligopeptide transport system substrate-binding protein [K15580]
- Cgl1991: oligopeptide transport system permease protein [K15581]
- Cgl1992: oligopeptide transport system permease protein [K15582]

Name of this pathway: Quorum sensing - Corynebacterium glutamicum ATCC 13032 (Kyowa Hakko)
KEGG pathway cgl02024
Class: Cellular Processes > Cellular community - prokaryotes

Quorum sensing (QS) is a regulatory system that allows bacteria to share information about cell density and adjust gene expression accordingly. All QS bacteria produce and release chemical signal molecules called autoinducers (AIs) that increase in concentration as a function of cell density. The most commonly studied AIs belong to one of the following three categories: acylated homoserine lactones, also referred to as AI-1, used by Gram-negative bacteria; peptide signals, used by Gram-positive bacteria; and AI-2, used by both Gram-negative and Gram-positive bacteria. QS can be divided into at least 4 steps: production of AIs by the bacterial cell; release of AIs, either actively or passively, into the surrounding environment; recognition of AIs by specific receptors; and leading to changes in gene regulation once they exceed a threshold concentration. The processes controlled by QS include virulence, competence, conjugation, antibiotic production, motility, sporulation, and biofilm formation.
